SRR9222073.asm1 (Gibbons-Lab/2021_microbiome_course_data): Fatty Acid Metabolism
Organism: an organism or community that the file does not name
12 reactions and 3 genes.
The model file names no subsystems; reactions are grouped by the subsystem or pathway that their identifiers have in BiGG, VMH, KEGG or MetaCyc, so a group may be only a fragment of its pathway.

1. Stearoyl CoA desaturase  n C180CoA   n C181CoA, EC 1.14.19.1
   H+ + NADPH + O2 + Stearoyl-CoA (n-C18:0CoA) → 2 H2O + NADP+ + Octadecenoyl-CoA (n-C18:1CoA)  (cytosol)

2. Fatty acid  CoA ligase  tetradecenoate, EC 6.2.1.3
   ATP + CoA + Tetradecenoate (n-C14:1) → AMP + Diphosphate + Tetradecenoyl-CoA (n-C14:1CoA)  (cytosol)
   Genes: k79_36_1

3. FAO11
   ATP + 8 CoA + 6 FAD + 7 H2O + Hexadecenoate (n-C16:1) + 7 NAD+ → 8 Acetyl-CoA + AMP + 6 FADH2 + 7 H+ + 7 NADH + Diphosphate  (cytosol)

4. Fatty acid synthase  n C80   lumped reaction, EC 2.3.1.85
   Acetyl-CoA + 8 H+ + 3 Malonyl CoA + 6 NADPH → 3 CO2 + 4 CoA + 2 H2O + 6 NADP+ + Octanoate (n-C8:0)  (cytosol)
   Genes: k79_133_44

5. Fatty acid synthase  n C100, EC 2.3.1.85
   3 H+ + Malonyl CoA + 2 NADPH + Octanoate (n-C8:0) → CO2 + CoA + Decanoate (n-C10:0) + H2O + 2 NADP+  (cytosol)
   Genes: k79_133_44

6. Fatty acid synthase  n C120, EC 2.3.1.85
   Decanoate (n-C10:0) + 3 H+ + Malonyl CoA + 2 NADPH → CO2 + CoA + Dodecanoate (n-C12:0) + H2O + 2 NADP+  (cytosol)
   Genes: k79_133_44

7. Fatty acid synthase  n C140, EC 2.3.1.85
   Dodecanoate (n-C12:0) + 3 H+ + Malonyl CoA + 2 NADPH → CO2 + CoA + H2O + 2 NADP+ + Tetradecanoate (n-C14:0)  (cytosol)
   Genes: k79_124_223 or k79_133_44

8. Fatty acid synthase  n C160, EC 2.3.1.85
   3 H+ + Malonyl CoA + 2 NADPH + Tetradecanoate (n-C14:0) → CO2 + CoA + H2O + Hexadecanoate (n-C16:0) + 2 NADP+  (cytosol)
   Genes: k79_133_44

9. Fatty acid synthase  n C180, EC 2.3.1.85
   3 H+ + Hexadecanoate (n-C16:0) + Malonyl CoA + 2 NADPH → CO2 + CoA + H2O + 2 NADP+ + Octadecanoate (n-C18:0)  (cytosol)
   Genes: k79_133_44

10. Fatty acid synthase  n C181
   4 H+ + Hexadecanoate (n-C16:0) + Malonyl CoA + 3 NADPH + O2 → CO2 + CoA + 3 H2O + 3 NADP+ + Octadecenoate (n-C18:1)  (cytosol)
   Genes: k79_133_44

11. Fatty acid synthase  n C161
   4 H+ + Malonyl CoA + 3 NADPH + O2 + Tetradecanoate (n-C14:0) → CO2 + CoA + 3 H2O + Hexadecenoate (n-C16:1) + 3 NADP+  (cytosol)
   Genes: k79_133_44

12. Long-Chain-Fatty-Acid Coenzyme A Ligase
   ATP + CoA + Dodecanoate (n-C12:0) → AMP + Dodecanoyl-CoA (n-C12:0CoA) + Diphosphate  (cytosol)
   Genes: k79_36_1